Glycerophospholipid metabolism in Chlamydia psittaci 01DC11
Subsystem of Path2Models BMID000000142101, a genome-scale metabolic model of Chlamydia psittaci 01DC11. It holds 9 reactions and 10 genes.
The model assigns no subsystems; reactions are grouped by the KEGG pathway of their KEGG reaction, so a group may be only a fragment of its pathway. Arrows are two-way because the pipeline did not curate directions.

reaction | equation | compartment | EC | gene rule | PMID
CDP-diacylglycerol:L-serine 3-phosphatidyltransferase | H(+) + CMP + 3-sn-phosphatidyl-L-serine <-> a CDP-diacylglycerol + L-serine | intracellular | 2.7.8.8 | CPS0A_0845 | -
CTP:phosphatidate cytidyltransferase | H(+) + diphosphate(3-) + a CDP-diacylglycerol <-> H(+) + a 1,2-diacylglycerol-3-phosphate + CTP(3-) | intracellular | 2.7.7.41 | CPS0A_0203 | -
acyl-CoA:1-acyl-sn-glycerol-3-phosphate 2-O-acyltransferase | a 1,2-diacylglycerol-3-phosphate + CoA <-> 1-acyl-sn-glycerol 3-phosphate + acyl-CoA | intracellular | 2.3.1.51 | CPS0A_0201 or CPS0A_0914 | -
acyl-CoA:sn-glycerol-3-phosphate 1-O-acyltransferase | CoA + 1-acyl-sn-glycerol 3-phosphate <-> acyl-CoA + sn-glycerol 3-phosphate(2-) | intracellular | 2.3.1.15 | CPS0A_0876 or CPS0A_0880 | -
sn-Glycerol-3-phosphate:NAD+ 2-oxidoreductase | H(+) + NADH(2-) + glycerone phosphate <-> sn-glycerol 3-phosphate(2-) + NAD(+) | intracellular | 1.1.1.261, 1.1.1.8, 1.1.1.94 | CPS0A_0988 | -
sn-Glycerol-3-phosphate:NADP+ 2-oxidoreductase | H(+) + NADPH + glycerone phosphate <-> NADP(+) + sn-glycerol 3-phosphate(2-) | intracellular | 1.1.1.261, 1.1.1.94 | CPS0A_0988 | -
CDP-diacylglycerol:sn-glycerol-3-phosphate 3-phosphatidyltransferase | H(+) + CMP + 3-(3-sn-phosphatidyl)-sn-glycerol 1-phosphate <-> a CDP-diacylglycerol + sn-glycerol 3-phosphate(2-) | intracellular | 2.7.8.5 | CPS0A_0145 or CPS0A_0892 | -
L-1-phosphatidylethanolamine:L-serine phosphatidyltransferase | ethanolamine + 3-sn-phosphatidyl-L-serine <-> sn-glycero-3-phosphoethanolamine zwitterion + L-serine | intracellular | 2.7.8.29 | CPS0A_1006 | -
Phsophatidyl-L-serine carboxy-lyase | H(+) + 3-sn-phosphatidyl-L-serine <-> CO(2) + sn-glycero-3-phosphoethanolamine zwitterion | intracellular | 4.1.1.65 | CPS0A_1006 | -